Escherichia_coli_iCH360_primary_catalysis_only (marco-corrao/iCH360_paper): Reactions with no subsystem
Organism: Escherichia coli
2 reactions and 3 genes.

1. Glutaredoxin reductase, EC 1.8.4.2
   Glutaredoxin (oxidized) + 2 Reduced glutathione → Glutaredoxin (reduced) + Oxidized glutathione  (cytosol)
   Genes: grxC or grxA or grxB

2. Equivalent Biomass from iML1515
   0.027788 Meso-2,6-Diaminoheptanedioate [cytosol] + 0.077824 (R)-3-Hydroxytetradecanoyl-[acyl-carrier protein] [cytosol] + 0.000576 3-Methyl-2-oxobutanoate [cytosol] + 0.094488 Acetyl-CoA [cytosol] + 0.583159 L-Alanine [cytosol] + 0.295792 L-Arginine [cytosol] + 0.241055 L-Asparagine [cytosol] + 0.243909 L-Aspartate [cytosol] + 76.2221 ATP [cytosol] + 0.160525 CTP [cytosol] + 0.092156 L-Cysteine [cytosol] + 0.026166 DATP [cytosol] + 0.027017 DCTP [cytosol] + 0.027017 DGTP [cytosol] + 0.002278 Dihydroxyacetone phosphate [cytosol] + 0.026166 DTTP [cytosol] + 0.094488 D-Fructose 6-phosphate [cytosol] + 0.002278 Fumarate [cytosol] + 0.357648 L-Glutamine [cytosol] + 0.19646 L-Glutamate [cytosol] + 0.612638 Glycine [cytosol] + 0.139028 Glycerol 3-phosphate [cytosol] + 0.215542 GTP [cytosol] + 70.3629 H2O [cytosol] + 0.207176 H+ [periplasm] + 0.150428 Cis-hexadec-9-enoyl-[acyl-carrier protein] (n-C16:1) [cytosol] + 0.094738 L-Histidine [cytosol] + 0.290529 L-Isoleucine [cytosol] + 0.450531 L-Leucine [cytosol] + 0.343161 L-Lysine [cytosol] + 0.153686 L-Methionine [cytosol] + 0.000576 5,10-Methylenetetrahydrofolate [cytosol] + 0.02881 NADPH [cytosol] + 0.014845 Ammonium [cytosol] + 0.127628 Palmitoyl-ACP (n-C16:0ACP) [cytosol] + 0.0667 Phosphoenolpyruvate [cytosol] + 0.185265 L-Phenylalanine [cytosol] + 0.221055 L-Proline [cytosol] + 0.002278 5-Phospho-alpha-D-ribose 1-diphosphate [cytosol] + 0.039804 D-Ribulose 5-phosphate [cytosol] + 0.35482 L-Serine [cytosol] + 0.004338 Sulfate [cytosol] + 0.253687 L-Threonine [cytosol] + 0.056843 L-Tryptophan [cytosol] + 0.137896 L-Tyrosine [cytosol] + 0.238592 UTP [cytosol] + 0.423162 L-Valine [cytosol] → 0.35588 Acyl carrier protein [cytosol] + 0.038912 Acetate [cytosol] + 76.0411 ADP [cytosol] + 0.002854 AMP [cytosol] + 0.027017 CDP [cytosol] + 0.142458 CO2 [cytosol] + 0.094488 CoA [cytosol] + 0.001338 Formate [cytosol] + 75.9683 H+ [cytosol] + 0.02881 NADP+ [cytosol] + 75.8229 Phosphate [cytosol] + 1.05556 Diphosphate [cytosol] + 0.002278 Succinate [cytosol] + 0.000576 5,6,7,8-Tetrahydrofolate [cytosol] + 0.047244 UDP [cytosol] + 0.047244 UMP [cytosol]